# Biosynthesis of cofactors - Spirillospora sp. NBC_01491 (part 2 of 2)
KEGG pathway spiq01240
Organism: Spirillospora sp. NBC_01491 (Prokaryotes > Bacteria > Actinomycetota > Spirillospora)
Genes are placed on KEGG's reference pathway by orthology. The organism may not use every step.

## Menaquinone biosynthesis, chorismate (+ polyprenyl-PP) => menaquinol (module M00116, partly present)
4. (1R,6R)-6-Hydroxy-2-succinylcyclohexa-2,4-diene-1-carboxylate => 2-Succinylbenzoate. 2-Succinylbenzoate + H2O <=> (1R,6R)-6-Hydroxy-2-succinylcyclohexa-2,4-diene-1-carboxylate (R04031, EC 4.2.1.113). Catalysed by o-succinylbenzoate synthase: OHA34_04555, OHA34_05995, menC (OHA34_17195), menC (OHA34_25395).
5. 2-Succinylbenzoate => 2-Succinylbenzoyl-CoA. ATP + 2-Succinylbenzoate + CoA <=> AMP + Diphosphate + 2-Succinylbenzoyl-CoA (R04030, EC 6.2.1.26). Catalysed by o-succinylbenzoate---CoA ligase: OHA34_04565.
6. 2-Succinylbenzoyl-CoA => 1,4-Dihydroxy-2-naphthoyl-CoA. 2-Succinylbenzoyl-CoA <=> 1,4-Dihydroxy-2-naphthoyl-CoA + H2O (R07263, EC 4.1.3.36). Catalysed by naphthoate synthase: OHA34_04560.
7. 1,4-Dihydroxy-2-naphthoyl-CoA => 1,4-Dihydroxy-2-naphthoate. Reaction R07262. No gene is listed for this step.
8. 1,4-Dihydroxy-2-naphthoate + all-trans-Polyprenyl diphosphate => Demethylmenaquinol. all-trans-Polyprenyl diphosphate + 1,4-Dihydroxy-2-naphthoate <=> Demethylmenaquinol + Diphosphate + CO2 (R10757, EC 2.5.1.74). Catalysed by 1,4-dihydroxy-2-naphthoate polyprenyltransferase: OHA34_33995.
9. Demethylmenaquinol => Menaquinol. Demethylmenaquinol + S-Adenosyl-L-methionine <=> Menaquinol + S-Adenosyl-L-homocysteine (R09736, EC 2.1.1.163). Catalysed by demethylmenaquinone methyltransferase / 2-methoxy-6-polyprenyl-1,4-benzoquinol methylase: OHA34_20365.

## NAD biosynthesis, tryptophan => quinolinate => NAD (module M00912, partly present)
1. L-Tryptophan => L-Formylkynurenine. L-Tryptophan + Oxygen <=> L-Formylkynurenine (R00678, EC 1.13.11.11). Catalysed by tryptophan 2,3-dioxygenase: OHA34_01820.
2. L-Formylkynurenine => L-Kynurenine. Reaction R01959. No gene is listed for this step.
3. L-Kynurenine => 3-Hydroxy-L-kynurenine. Reaction R01960. No gene is listed for this step.
4. 3-Hydroxy-L-kynurenine => 3-Hydroxyanthranilate. 3-Hydroxy-L-kynurenine + H2O <=> 3-Hydroxyanthranilate + L-Alanine (R02668, EC 3.7.1.3). Catalysed by kynureninase: kynU (OHA34_00565).
5. 3-Hydroxyanthranilate => 2-Amino-3-carboxymuconate semialdehyde. 3-Hydroxyanthranilate + Oxygen <=> 2-Amino-3-carboxymuconate semialdehyde (R02665, EC 1.13.11.6). Catalysed by 3-hydroxyanthranilate 3,4-dioxygenase: OHA34_00555.
6. 2-Amino-3-carboxymuconate semialdehyde => Quinolinate. Quinolinate + H2O <=> 2-Amino-3-carboxymuconate semialdehyde (R04293). Non-enzymatic.
7. Quinolinate => Nicotinate D-ribonucleotide. Reaction R03348 (nadC), as in step 3 of module M00115.
8. Nicotinate D-ribonucleotide => Deamino-NAD+. Reaction R03005 (nadD), as in step 4 of module M00115.
9. Deamino-NAD+ => NAD+. Reaction R00257 (OHA34_35115), as in step 5 of module M00115.

## Thiamine biosynthesis, prokaryotes, AIR (+ DXP/glycine) => TMP/TPP (module M00895, partly present)
1. Sulfur-carrier protein => Adenylyl-[sulfur-carrier protein]. Reaction R07459. No gene is listed for this step.
2. Adenylyl-[sulfur-carrier protein] => Thiocarboxy-[sulfur-carrier protein]. [Enzyme]-S-sulfanylcysteine + Adenylyl-[sulfur-carrier protein] + Reduced acceptor <=> AMP + Thiocarboxy-[sulfur-carrier protein] + [Enzyme]-cysteine + Acceptor (R07461, EC 2.8.1.4). Catalysed by tRNA uracil 4-sulfurtransferase: thiI (OHA34_35595).
3. New starting compound: Glycine => Iminoglycine. Glycine + Oxygen <=> Iminoglycine + Hydrogen peroxide (R07463, EC 1.4.3.19). Catalysed by glycine oxidase: thiO (OHA34_35665).
4. 1-Deoxy-D-xylulose 5-phosphate + Iminoglycine + Thiocarboxy-[sulfur-carrier protein] => 2-[(2R,5Z)-2-Carboxy-4-methylthiazol-5(2H)-ylidene]ethyl phosphate. 1-Deoxy-D-xylulose 5-phosphate + Iminoglycine + Thiocarboxy-[sulfur-carrier protein] <=> 2-[(2R,5Z)-2-Carboxy-4-methylthiazol-5(2H)-ylidene]ethyl phosphate + Sulfur-carrier protein + 2 H2O (R10247, EC 2.8.1.10). Catalysed by thiazole synthase: OHA34_35655.
5. 2-[(2R,5Z)-2-Carboxy-4-methylthiazol-5(2H)-ylidene]ethyl phosphate => 2-(2-Carboxy-4-methylthiazol-5-yl)ethyl phosphate. Reaction R09977. No gene is listed for this step.
6. New starting compound: Aminoimidazole ribotide => 4-Amino-2-methyl-5-(phosphooxymethyl)pyrimidine. Reaction R03472. No gene is listed for this step.
7. 4-Amino-2-methyl-5-(phosphooxymethyl)pyrimidine => 4-Amino-5-hydroxymethyl-2-methylpyrimidine diphosphate. ATP + 4-Amino-2-methyl-5-(phosphooxymethyl)pyrimidine <=> ADP + 4-Amino-5-hydroxymethyl-2-methylpyrimidine diphosphate (R04509, EC 2.7.4.7). Catalysed by hydroxymethylpyrimidine/phosphomethylpyrimidine kinase: thiD (OHA34_32945).
8. 4-Amino-5-hydroxymethyl-2-methylpyrimidine diphosphate + 2-(2-Carboxy-4-methylthiazol-5-yl)ethyl phosphate => Thiamin monophosphate. 4-Amino-5-hydroxymethyl-2-methylpyrimidine diphosphate + 2-(2-Carboxy-4-methylthiazol-5-yl)ethyl phosphate <=> Thiamin monophosphate + Diphosphate + CO2 (R10712, EC 2.5.1.3). Catalysed by thiamine-phosphate pyrophosphorylase: thiE (OHA34_35680).
9. Thiamin monophosphate => Thiamin diphosphate. ATP + Thiamin monophosphate <=> ADP + Thiamin diphosphate (R00617, EC 2.7.4.16). Catalysed by thiamine-monophosphate kinase: OHA34_32935.

## Pantothenate biosynthesis, valine/L-aspartate => pantothenate (module M00119, partly present)
1. L-Valine <=> 3-Methyl-2-oxobutanoic acid. L-Valine + 2-Oxoglutarate <=> 3-Methyl-2-oxobutanoic acid + L-Glutamate (R01214, EC 2.6.1.42). Catalysed by branched-chain amino acid aminotransferase: OHA34_08145, OHA34_32595.
2. 3-Methyl-2-oxobutanoic acid => 2-Dehydropantoate. 5,10-Methylenetetrahydrofolate + 3-Methyl-2-oxobutanoic acid + H2O <=> Tetrahydrofolate + 2-Dehydropantoate (R01226, EC 2.1.2.11). Catalysed by 3-methyl-2-oxobutanoate hydroxymethyltransferase: panB (OHA34_35095).
3. 2-Dehydropantoate => (R)-Pantoate. Reaction R02472. No gene is listed for this step.
4. New starting compound: L-Aspartate => beta-Alanine. L-Aspartate <=> beta-Alanine + CO2 (R00489, EC 4.1.1.11). Catalysed by aspartate 1-decarboxylase: OHA34_20705.
5. (R)-Pantoate + beta-Alanine => Pantothenate. ATP + (R)-Pantoate + beta-Alanine <=> AMP + Diphosphate + Pantothenate (R02473, EC 6.3.2.1). Catalysed by pantoate--beta-alanine ligase: panC (OHA34_20710).

## Molybdenum cofactor biosynthesis, GTP => molybdenum cofactor (module M00880, partly present)
1. GTP => (8S)-3',8-Cyclo-7,8-dihydroguanosine 5'-triphosphate. GTP + S-Adenosyl-L-methionine + Reduced acceptor <=> (8S)-3',8-Cyclo-7,8-dihydroguanosine 5'-triphosphate + 5'-Deoxyadenosine + L-Methionine + Acceptor (R09394, EC 4.1.99.22). Catalysed by GTP 3',8-cyclase: moaA (OHA34_01785).
2. (8S)-3',8-Cyclo-7,8-dihydroguanosine 5'-triphosphate => Precursor Z. (8S)-3',8-Cyclo-7,8-dihydroguanosine 5'-triphosphate + H2O <=> Precursor Z + Diphosphate (R11372, EC 4.6.1.17). Catalysed by cyclic pyranopterin monophosphate synthase: moaC (OHA34_28875).
3. Precursor Z => Molybdopterin. Precursor Z + 2 Thiocarboxy-[sulfur-carrier protein] <=> Molybdopterin + 2 Sulfur-carrier protein (R09395, EC 2.8.1.12). Catalysed by molybdopterin synthase catalytic subunit: OHA34_31090.
4. Molybdopterin => Adenylated molybdopterin. Reaction R09726. No gene is listed for this step.
5. Adenylated molybdopterin => Molybdoenzyme molybdenum cofactor. Adenylated molybdopterin + Molybdate <=> Molybdoenzyme molybdenum cofactor + AMP + H2O (R09735, EC 2.10.1.1). Catalysed by molybdopterin molybdotransferase: OHA34_28870.

## C1-unit interconversion, prokaryotes (module M00140, partly present)
1. Tetrahydrofolate => 5,10-Methylenetetrahydrofolate. 5,10-Methylenetetrahydrofolate + Glycine + H2O <=> Tetrahydrofolate + L-Serine (R00945, EC 2.1.2.1). Catalysed by glycine hydroxymethyltransferase: OHA34_01280, OHA34_05840, OHA34_16230.
2. 5,10-Methylenetetrahydrofolate <=> 5,10-Methenyltetrahydrofolate. 5,10-Methylenetetrahydrofolate + NADP+ <=> 5,10-Methenyltetrahydrofolate + NADPH (R01220, EC 1.5.1.5). Catalysed by methylenetetrahydrofolate dehydrogenase (NADP+) / methenyltetrahydrofolate cyclohydrolase: OHA34_19125.
3. 5,10-Methenyltetrahydrofolate <=> 10-Formyltetrahydrofolate. 5,10-Methenyltetrahydrofolate + H2O <=> 10-Formyltetrahydrofolate + H+ (R01655, EC 3.5.4.9). Catalysed by methylenetetrahydrofolate dehydrogenase (NADP+) / methenyltetrahydrofolate cyclohydrolase: OHA34_19125.
4. 10-Formyltetrahydrofolate => Tetrahydrofolate. Reaction R00943. No gene is listed for this step.

## Further reactions
* Cobalt-sirohydrochlorin => Cobalt-factor III. Cobalt-sirohydrochlorin + S-Adenosyl-L-methionine <=> Cobalt-factor III + S-Adenosyl-L-homocysteine (R05808, EC 2.1.1.151). Catalysed by precorrin-2 C20-methyltransferase / precorrin-3B C17-methyltransferase: OHA34_08320.
* Cobalt-precorrin 4 => Cobalt-precorrin 5A. Cobalt-precorrin 4 + S-Adenosyl-L-methionine <=> Cobalt-precorrin 5A + S-Adenosyl-L-homocysteine (R05810, EC 2.1.1.271). Catalysed by precorrin-4/cobalt-precorrin-4 C11-methyltransferase: cobM.
* Cobalt-precorrin 5B => Cobalt-precorrin 6. Cobalt-precorrin 5B + S-Adenosyl-L-methionine <=> Cobalt-precorrin 6 + S-Adenosyl-L-homocysteine (R07773, EC 2.1.1.195). Catalysed by cobalt-precorrin-5B (C1)-methyltransferase: OHA34_08310.
* Cobalt-precorrin 6 => Cobalt-dihydro-precorrin 6. Cobalt-precorrin 6 + NADH + H+ <=> Cobalt-dihydro-precorrin 6 + NAD+ (R05812, EC 1.3.1.106). Catalysed by precorrin-6A/cobalt-precorrin-6A reductase: OHA34_08315.
* Cobalt-dihydro-precorrin 6 => Cobalt-precorrin 7. Cobalt-dihydro-precorrin 6 + S-Adenosyl-L-methionine <=> Cobalt-precorrin 7 + S-Adenosyl-L-homocysteine + CO2 (R07774, EC 2.1.1.196). Catalysed by precorrin-6B C5,15-methyltransferase / cobalt-precorrin-6B C5,C15-methyltransferase: cbiE.
* Cobalt-precorrin 7 => Cobalt-precorrin 8. Cobalt-precorrin 7 + S-Adenosyl-L-methionine <=> Cobalt-precorrin 8 + S-Adenosyl-L-homocysteine (R07775, EC 2.1.1.289). Catalysed by precorrin-6B C5,15-methyltransferase / cobalt-precorrin-6B C5,C15-methyltransferase: cbiE.
* Cobalt-precorrin 8 <=> Cobyrinate (R05814, EC 5.4.99.60). Catalysed by precorrin-8X/cobalt-precorrin-8 methylmutase: OHA34_08325, OHA34_13530.
* Cobyrinate => Cob(II)yrinate a,c diamide. Cobyrinate + 2 L-Glutamine + 2 ATP + 2 H2O <=> Cob(II)yrinate a,c diamide + 2 L-Glutamate + 2 ADP + 2 Orthophosphate (R05815, EC 6.3.5.11). Catalysed by cobyrinic acid a,c-diamide synthase: OHA34_13555.
* Malonyl-[acp] methyl ester => 3-Ketoglutaryl-[acp] methyl ester. Malonyl-[acp] methyl ester + Malonyl-[acyl-carrier protein] <=> 3-Ketoglutaryl-[acp] methyl ester + CO2 + Acyl-carrier protein (R10115, EC 2.3.1.179). Catalysed by 3-oxoacyl-[acyl-carrier-protein] synthase II: fabF (OHA34_12200).
* 3-Ketoglutaryl-[acp] methyl ester => 3-Hydroxyglutaryl-[acp] methyl ester. 3-Ketoglutaryl-[acp] methyl ester + NADPH + H+ <=> 3-Hydroxyglutaryl-[acp] methyl ester + NADP+ (R10116, EC 1.1.1.100). Catalysed by 3-oxoacyl-[acyl-carrier protein] reductase: OHA34_01895, OHA34_06385, OHA34_06440, OHA34_06505, OHA34_06550, OHA34_12855, fabG (OHA34_14510), fabG (OHA34_25950), OHA34_32270, OHA34_33365.
* Glutaryl-[acp] methyl ester => 3-Ketopimeloyl-[acp] methyl ester. Glutaryl-[acp] methyl ester + Malonyl-[acyl-carrier protein] <=> 3-Ketopimeloyl-[acp] methyl ester + CO2 + Acyl-carrier protein (R10119, EC 2.3.1.179). Catalysed by 3-oxoacyl-[acyl-carrier-protein] synthase II: fabF.
* 3-Ketopimeloyl-[acp] methyl ester => 3-Hydroxypimeloyl-[acp] methyl ester. 3-Ketopimeloyl-[acp] methyl ester + NADPH + H+ <=> 3-Hydroxypimeloyl-[acp] methyl ester + NADP+ (R10120, EC 1.1.1.100). Catalysed by 3-oxoacyl-[acyl-carrier protein] reductase: OHA34_01895, OHA34_06385, OHA34_06440, OHA34_06505, OHA34_06550, OHA34_12855, fabG, OHA34_32270, OHA34_33365.
* 2-Methoxy-6-all-trans-polyprenyl-1,4-benzoquinol => 5-Methoxy-2-methyl-3-(all-trans-polyprenyl)benzene-1,4-diol. S-Adenosyl-L-methionine + 2-Methoxy-6-all-trans-polyprenyl-1,4-benzoquinol <=> S-Adenosyl-L-homocysteine + 5-Methoxy-2-methyl-3-(all-trans-polyprenyl)benzene-1,4-diol (R09737, EC 2.1.1.201). Catalysed by demethylmenaquinone methyltransferase / 2-methoxy-6-polyprenyl-1,4-benzoquinol methylase: OHA34_20365.
* D-Mannose 1-phosphate => GDP-mannose. GTP + D-Mannose 1-phosphate <=> Diphosphate + GDP-mannose (R00885, EC 2.7.7.13). Catalysed by mannose-1-phosphate guanylyltransferase: OHA34_18515.
* 7,8-Dihydroneopterin => 6-(Hydroxymethyl)-7,8-dihydropterin. 7,8-Dihydroneopterin <=> Glycolaldehyde + 6-(Hydroxymethyl)-7,8-dihydropterin (R03504, EC 4.1.2.25). Catalysed by 7,8-dihydroneopterin aldolase/epimerase/oxygenase: folB (OHA34_20795).
* 6-(Hydroxymethyl)-7,8-dihydropterin => Dihydropteroate. 6-(Hydroxymethyl)-7,8-dihydropterin + 4-Aminobenzoate <=> Dihydropteroate + H2O (R03066, EC 2.5.1.15). Catalysed by dihydropteroate synthase: folP (OHA34_20805).
* 6-Hydroxymethyl-7,8-dihydropterin diphosphate => Dihydropteroate. 6-Hydroxymethyl-7,8-dihydropterin diphosphate + 4-Aminobenzoate <=> Diphosphate + Dihydropteroate (R03067, EC 2.5.1.15). Catalysed by dihydropteroate synthase: folP.
* Dihydropteroate => Dihydrofolate. ATP + Dihydropteroate + L-Glutamate <=> ADP + Orthophosphate + Dihydrofolate (R02237, EC 6.3.2.12, 6.3.2.17). Catalysed by dihydrofolate synthase / folylpolyglutamate synthase: OHA34_12970, OHA34_12975.
* D-Glucose 1-phosphate => UDP-glucose. UTP + D-Glucose 1-phosphate <=> Diphosphate + UDP-glucose (R00289, EC 2.7.7.9). Catalysed by UTP--glucose-1-phosphate uridylyltransferase: galU (OHA34_28865).
* UDP-glucose => UDP-glucuronate. UDP-glucose + H2O + 2 NAD+ <=> UDP-glucuronate + 2 NADH + 2 H+ (R00286, EC 1.1.1.22). Catalysed by UDPglucose 6-dehydrogenase: OHA34_18755, OHA34_22145.
* L-Gulonate => L-Gulono-1,4-lactone. L-Gulono-1,4-lactone + H2O <=> L-Gulonate (R02933, EC 3.1.1.17). Catalysed by gluconolactonase: OHA34_30260.
* 2-Oxo-3-hydroxy-4-phosphobutanoate <=> O-Phospho-4-hydroxy-L-threonine. O-Phospho-4-hydroxy-L-threonine + 2-Oxoglutarate <=> 2-Oxo-3-hydroxy-4-phosphobutanoate + L-Glutamate (R05085, EC 2.6.1.52). Catalysed by phosphoserine aminotransferase: serC (OHA34_27790).
* Pyridoxine phosphate => Pyridoxal phosphate. Pyridoxine phosphate + Oxygen <=> Hydrogen peroxide + Pyridoxal phosphate (R00278, EC 1.4.3.5). Catalysed by pyridoxamine 5'-phosphate oxidase: pdxH (OHA34_27810).
* Thiamin monophosphate => Thiamine. Thiamin monophosphate + H2O <=> Thiamine + Orthophosphate (R02135, EC 3.1.3.1). Catalysed by alkaline phosphatase: OHA34_22665.
* (2S)-2-Phospholactate => (2S)-Lactyl-2-diphospho-5'-guanosine. (2S)-2-Phospholactate + GTP <=> (2S)-Lactyl-2-diphospho-5'-guanosine + Diphosphate (R09397, EC 2.7.7.68). Catalysed by 2-phospho-L-lactate/phosphoenolpyruvate guanylyltransferase: cofC (OHA34_32775).
* (2S)-Lactyl-2-diphospho-5'-guanosine + 7,8-Didemethyl-8-hydroxy-5-deazariboflavin => Coenzyme F420-0. 7,8-Didemethyl-8-hydroxy-5-deazariboflavin + (2S)-Lactyl-2-diphospho-5'-guanosine <=> Coenzyme F420-0 + GMP (R09398, EC 2.7.8.28). Catalysed by LPPG:FO 2-phospho-L-lactate transferase: cofD (OHA34_18495).
* 6-Amino-6-deoxyfutalosine => Futalosine. 6-Amino-6-deoxyfutalosine + H2O <=> Futalosine + Ammonia (R10695, EC 3.5.4.40). Catalysed by aminodeoxyfutalosine deaminase: add (OHA34_05450).
* 3-Aminopropanal => beta-Alanine. 3-Aminopropanal + NAD+ + H2O <=> beta-Alanine + NADH + H+ (R00904, EC 1.2.1.3). Catalysed by aldehyde dehydrogenase (NAD+): OHA34_10210, OHA34_15280, OHA34_27930, OHA34_32815.
* 8-Amino-7-(carboxyamino)nonanoate => Dethiobiotin. 8-Amino-7-(carboxyamino)nonanoate + ATP <=> Dethiobiotin + ADP + Orthophosphate (R12934, EC 6.3.3.3). Catalysed by dethiobiotin synthetase: bioD.
* L-Glutamate => gamma-L-Glutamyl-L-cysteine. ATP + L-Glutamate + L-Cysteine <=> ADP + Orthophosphate + gamma-L-Glutamyl-L-cysteine (R00894, EC 6.3.2.2). Catalysed by glutamate---cysteine ligase: egtA (OHA34_32115).
* D-Ribose 5-phosphate + D-Glyceraldehyde 3-phosphate + L-Glutamine => Pyridoxal phosphate. D-Ribose 5-phosphate + D-Glyceraldehyde 3-phosphate + L-Glutamine <=> Pyridoxal phosphate + L-Glutamate + 3 H2O + Orthophosphate (R10089, EC 4.3.3.6). Catalysed by pyridoxal 5'-phosphate synthase pdxS subunit: pdxS (OHA34_00700); pyridoxal 5'-phosphate synthase pdxT subunit: pdxT (OHA34_00710).
* 7,8-Dihydroneopterin 3'-triphosphate => 7,8-Dihydroneopterin. 7,8-Dihydroneopterin 3'-triphosphate + 3 H2O <=> 7,8-Dihydroneopterin + 3 Orthophosphate (R04620, EC 3.1.3.1). Catalysed by alkaline phosphatase: OHA34_22665; alkaline phosphatase D: OHA34_08815, OHA34_11435, OHA34_16390, OHA34_19260.
* Chorismate => 4-Amino-4-deoxychorismate. Chorismate + L-Glutamine <=> 4-Amino-4-deoxychorismate + L-Glutamate (R01716, EC 2.6.1.85). Catalysed by para-aminobenzoate synthetase: pabB (OHA34_29110).
* Phylloquinone => Phylloquinol. Phylloquinone + NADH + H+ <=> Phylloquinol + NAD+ (R03816, EC 1.6.5.2). Catalysed by NAD(P)H dehydrogenase (quinone): OHA34_04450.
* Heme => Heme O. Heme + H2O + trans,trans-Farnesyl diphosphate <=> Heme O + Diphosphate (R07411, EC 2.5.1.141). Catalysed by heme o synthase: OHA34_01410.
* Heme O => Heme A. Heme O + H2O + 2 Acceptor <=> Heme A + 2 Reduced acceptor (R07412, EC 1.17.99.9). Catalysed by heme a synthase: OHA34_01420.
* GTP => 7,8-Dihydroneopterin 3'-triphosphate. GTP + H2O <=> 7,8-Dihydroneopterin 3'-triphosphate + Formate (R00424, EC 3.5.4.16). Catalysed by GTP cyclohydrolase IA: folE (OHA34_20810).
* 4-Methyl-5-(2-phosphooxyethyl)thiazole + 4-Amino-5-hydroxymethyl-2-methylpyrimidine diphosphate => Thiamin monophosphate. 4-Amino-5-hydroxymethyl-2-methylpyrimidine diphosphate + 4-Methyl-5-(2-phosphooxyethyl)thiazole <=> Diphosphate + Thiamin monophosphate (R03223, EC 2.5.1.3). Catalysed by thiamine-phosphate pyrophosphorylase: thiE.
* Menaquinone => Menaquinol. Menaquinone + H+ + NADH <=> Menaquinol + NAD+ (R02964, EC 1.6.5.2). Catalysed by NAD(P)H dehydrogenase (quinone): OHA34_04450.
* NAD+ => NADP+. ATP + NAD+ <=> ADP + NADP+ (R00104, EC 2.7.1.23). Catalysed by NAD+ kinase: OHA34_01035.
* Tetrahydrofolate <=> THF-L-glutamate. ATP + Tetrahydrofolate + L-Glutamate <=> ADP + Orthophosphate + THF-L-glutamate (R00942, EC 6.3.2.17). Catalysed by dihydrofolate synthase / folylpolyglutamate synthase: OHA34_12970, OHA34_12975.
* Thiamine => 5-(2-Hydroxyethyl)-4-methylthiazole + 4-Amino-5-hydroxymethyl-2-methylpyrimidine. Thiamine + H2O <=> 4-Amino-5-hydroxymethyl-2-methylpyrimidine + 5-(2-Hydroxyethyl)-4-methylthiazole + H+ (R02133, EC 3.5.99.2). Catalysed by thiaminase (transcriptional activator TenA): OHA34_23260.
* 4-Amino-5-hydroxymethyl-2-methylpyrimidine => 4-Amino-2-methyl-5-(phosphooxymethyl)pyrimidine. ATP + 4-Amino-5-hydroxymethyl-2-methylpyrimidine <=> ADP + 4-Amino-2-methyl-5-(phosphooxymethyl)pyrimidine (R03471, EC 2.7.1.49). Catalysed by hydroxymethylpyrimidine/phosphomethylpyrimidine kinase: thiD.
* Enzyme N6-(dihydrolipoyl)lysine <=> Enzyme N6-(lipoyl)lysine. Enzyme N6-(dihydrolipoyl)lysine + NAD+ <=> Enzyme N6-(lipoyl)lysine + NADH + H+ (R07618, EC 1.8.1.4). Catalysed by dihydrolipoyl dehydrogenase: lpdA (OHA34_15755), lpdA (OHA34_35295).
* L-Methionine => S-Adenosyl-L-methionine. Orthophosphate + Diphosphate + S-Adenosyl-L-methionine <=> ATP + L-Methionine + H2O (R00177, EC 2.5.1.6). Catalysed by S-adenosylmethionine synthetase: metK (OHA34_35845).
* Nicotinamide => Nicotinate. Nicotinamide + H2O <=> Nicotinate + Ammonia (R01268, EC 3.5.1.19). Catalysed by nicotinamidase/pyrazinamidase: OHA34_16535.
* Nicotinate => Nicotinate D-ribonucleotide. Nicotinate D-ribonucleotide + Diphosphate + ADP + Orthophosphate <=> Nicotinate + 5-Phospho-alpha-D-ribose 1-diphosphate + ATP + H2O + H+ (R01724, EC 6.3.4.21). Catalysed by nicotinate phosphoribosyltransferase: OHA34_16530.
* Cob(I)alamin => Cobamide coenzyme. ATP + Cob(I)alamin <=> Triphosphate + Cobamide coenzyme (R01492, EC 2.5.1.17). Catalysed by cob(I)alamin adenosyltransferase: OHA34_16725; cob(I)alamin adenosyltransferase: cobO.
* 3-(4-Hydroxyphenyl)pyruvate => Homogentisate. 3-(4-Hydroxyphenyl)pyruvate + Oxygen <=> Homogentisate + CO2 (R02521, EC 1.13.11.27). Catalysed by 4-hydroxyphenylpyruvate dioxygenase: hppD (OHA34_29795).
* L-Cysteine => [Enzyme]-S-sulfanylcysteine. [Enzyme]-cysteine + L-Cysteine <=> [Enzyme]-S-sulfanylcysteine + L-Alanine (R07460, EC 2.8.1.7). Catalysed by cysteine desulfurase: OHA34_32455, OHA34_35390.
* Octanoic acid => [Lipoyl-carrier protein E2]-N6-octanoyl-L-lysine. ATP + Octanoic acid + Lipoyl-carrier protein E2 <=> [Lipoyl-carrier protein E2]-N6-octanoyl-L-lysine + AMP + Diphosphate (R12429, EC 6.3.1.20). Catalysed by lipoate---protein ligase: OHA34_12615, OHA34_27885.
* THF-polyglutamate <=> THF-polyglutamate. ATP + THF-polyglutamate(n) + L-Glutamate <=> ADP + Orthophosphate + THF-polyglutamate(n+1) (R04241, EC 6.3.2.17). Catalysed by dihydrofolate synthase / folylpolyglutamate synthase: OHA34_12970, OHA34_12975.

## Other genes on the map
* folK (OHA34_20790): 2-amino-4-hydroxy-6-hydroxymethyldihydropteridine diphosphokinase [K00950; EC 2.7.6.3]

## Modules complete in this genome
* Riboflavin biosynthesis, plants and bacteria, GTP => riboflavin/FMN/FAD (M00125)
* Adenine ribonucleotide biosynthesis, IMP => ADP,ATP (M00049)
* Pyrimidine ribonucleotide biosynthesis, UMP => UDP/UTP,CDP/CTP (M00052)
* NAD biosynthesis, aspartate => quinolinate => NAD (M00115)
* Coenzyme A biosynthesis, pantothenate => CoA (M00120)
* Heme biosynthesis, plants and bacteria, glutamate => heme (M00121)
* Biotin biosynthesis, pimeloyl-ACP/CoA => biotin (M00123)
* Siroheme biosynthesis, glutamyl-tRNA => siroheme (M00846)
* Lipoic acid biosynthesis, plants and bacteria, octanoyl-ACP => dihydrolipoyl-E2/H (M00881)
* Heme biosynthesis, bacteria, glutamyl-tRNA => coproporphyrin III => heme (M00926)
* Pyridoxal phosphate biosynthesis, R5P + glyceraldehyde-3P + glutamine => pyridoxal-P (M00916)
